Glyoxylate and dicarboxylate metabolism in Bacteroides uniformis CL03T12C37
Subsystem of 997890.6 (emmamglass/ProbioticsAndWomensHealth), a genome-scale metabolic model of Bacteroides uniformis CL03T12C37. It holds 9 reactions and 14 genes.
The model file names no subsystems; reactions are grouped by the subsystem or pathway that their identifiers have in BiGG, VMH, KEGG or MetaCyc, so a group may be only a fragment of its pathway.
The model names genes by KEGG entries, such as bun:Bun01g_20920. These are probably homologs, not this organism's own genes.

- Ethylmalonyl-CoA <=> (2R)-ethylmalonyl-CoA in the cytosol. (2S)-ethylmalonyl-CoA epimerase (EC 5.1.99.1), encoded by bun:Bun01g_20920.
- H2O + 10-Formyltetrahydrofolate <=> Formate + H+ + Tetrahydrofolate in the cytosol. Formyltetrahydrofolate Hydrolase (EC 3.5.1.10), encoded by bun:Bun01g_31490.
- NAD + Formate => NADH + CO2 in the cytosol. Nad+ Oxidoreductase (EC 1.17.1.9, 1.2.1.2), encoded by tos:Theos_1375 or hdn:Hden_2464.
- NAD + Glycine + Tetrahydrofolate <=> NADH + CO2 + NH3 + 5-10-Methylenetetrahydrofolate in the cytosol. Aminomethyltransferase (EC 1.4.4.2, 1.8.1.4, 2.1.2.10), encoded by bun:Bun01g_23850 or bun:Bun01g_04950 or bun:Bun01g_07790 or bun:Bun01g_20810.
- 2-Phosphoglycolate + H2O => Glycolate + Phosphate in the cytosol. Phosphoglycolate Phosphatase, Glyoxysomal (EC 3.1.3.18), encoded by bzg:C4H11_04190 or bun:Bun01g_15910.
- O2 + Glycolate => H2O2 + Glyoxalate in the cytosol. (S)-2-Hydroxy-Acid Oxidase (EC 1.1.3.15), encoded by ftc:DA46_2022.
- NAD + Glycolate <=> NADH + Glyoxalate + H+ in the cytosol. Glycolate dehydrogenase (NAD) (EC 1.1.1.26, 1.1.1.29, 1.1.99.14), encoded by bun:Bun01g_24460.
- 4-Hydroxy-2-oxoglutarate <=> Pyruvate + Glyoxalate in the cytosol. 2-Keto-4-Hydroxyglutaric Aldolase (EC 4.1.3.16, 4.1.3.42), encoded by bun:Bun01g_29660.
- 1,2-Ethanediol + NAD <=> Glycolaldehyde + NADH + H+ in the cytosol. 1,2-Ethanediol:Nad+ Oxidoreductase (EC 1.1.1.77), encoded by bun:Bun01g_02930.